One subsystem of Path2Models BMID000000142662, a genome-scale metabolic model of Corynebacterium pseudotuberculosis (strain I19): 1 reaction and 2 genes.
The model assigns no subsystems; reactions are grouped by the KEGG pathway of their KEGG reaction, so a group may be only a fragment of its pathway. Arrows are two-way because the pipeline did not curate directions.

- H(+) + malonyl-CoA(5-) + ADP + phosphate ⇌ acetyl-CoA(4-) + ATP + bicarbonate in the intracellular. Acetyl-CoA:carbon-dioxide ligase (ADP-forming) (EC 6.4.1.2), encoded by CpI19_0606 or CpI19_0479. KEGG R00742.

Genes: CpI19_0606, CpI19_0479

Subsystem: Tetracycline biosynthesis